Pathway: Biosynthesis of amino acids - Corynebacterium frankenforstense
KEGG pathway cfk01230
Organism: Corynebacterium frankenforstense (Prokaryotes > Bacteria > Actinomycetota > Corynebacterium)
Projected from a reference pathway through KEGG orthologs, so not all of it need apply to this organism.
Class: Pathway map

This map presents a modular architecture of the biosynthesis pathways of twenty amino acids, which may be viewed as consisting of the core part and its extensions. The core part is the KEGG module for conversion of three-carbon compounds from glyceraldehyde-3P to pyruvate, together with the pathways around serine and glycine. This KEGG module is the most conserved one in the KEGG MODULE database and is found in almost all the completely sequenced genomes. The extensions are the pathways containing the reaction modules RM001, RM033, RM032, and RM002 for biosynthesis of branched-chain amino acids (left) and basic amino acids (bottom), and the pathways for biosynthesis of histidine and aromatic amino acids (top right). It is interesting to note that the so-called essential amino acids that cannot be synthesized in human and other organisms generally appear in these extensions. Furthermore, the bottom extension of basic amino acids appears to be most divergent containing multiple pathways for lysine biosynthesis and multiple gene sets for arginine biosynthesis.

## Methionine biosynthesis, aspartate => homoserine => methionine (module M00017, complete in this genome)
Step 1: L-Aspartate => 4-Phospho-L-aspartate. ATP + L-Aspartate <=> ADP + 4-Phospho-L-aspartate (R00480, EC 2.7.2.4). Catalysed by aspartate kinase: CFRA_01100.
Step 2: 4-Phospho-L-aspartate => L-Aspartate 4-semialdehyde. L-Aspartate 4-semialdehyde + Orthophosphate + NADP+ <=> 4-Phospho-L-aspartate + NADPH + H+ (R02291, EC 1.2.1.11). Catalysed by aspartate-semialdehyde dehydrogenase: CFRA_01105.
Step 3: L-Aspartate 4-semialdehyde => L-Homoserine. L-Homoserine + NAD+ <=> L-Aspartate 4-semialdehyde + NADH + H+ (R01773, EC 1.1.1.3). Catalysed by homoserine dehydrogenase: CFRA_06985. Alternatively: L-Homoserine + NADP+ <=> L-Aspartate 4-semialdehyde + NADPH + H+ (R01775, EC 1.1.1.3). Catalysed by homoserine dehydrogenase: CFRA_06985.
Step 4: L-Homoserine => O-Succinyl-L-homoserine. Succinyl-CoA + L-Homoserine <=> CoA + O-Succinyl-L-homoserine (R01777, EC 2.3.1.46). Catalysed by homoserine O-acetyltransferase/O-succinyltransferase: CFRA_02630.
Step 5: O-Succinyl-L-homoserine => L-Cystathionine. O-Succinyl-L-homoserine + L-Cysteine <=> L-Cystathionine + Succinate (R03260, EC 2.5.1.48). Catalysed by cystathionine gamma-synthase: CFRA_09350.
Step 6: From the product of step 3: L-Homoserine => O-Phospho-L-homoserine. ATP + L-Homoserine <=> ADP + O-Phospho-L-homoserine (R01771, EC 2.7.1.39). Catalysed by homoserine kinase: CFRA_06980.
Step 7: O-Phospho-L-homoserine => L-Cystathionine. Reaction R13363. No gene is listed for this step.
Step 8: L-Cystathionine => L-Homocysteine. L-Cystathionine + H2O <=> L-Homocysteine + Ammonia + Pyruvate (R01286, EC 4.4.1.13). Catalysed by cysteine-S-conjugate beta-lyase: CFRA_08785.
Step 9: L-Homocysteine => L-Methionine. 5-Methyltetrahydropteroyltri-L-glutamate + L-Homocysteine <=> Tetrahydropteroyltri-L-glutamate + L-Methionine (R04405, EC 2.1.1.14). Catalysed by 5-methyltetrahydropteroyltriglutamate--homocysteine methyltransferase: CFRA_05620, CFRA_07930, CFRA_11065.

## Glycolysis, core module involving three-carbon compounds (module M00002, complete in this genome)
Step 1: Glycerone phosphate <=> D-Glyceraldehyde 3-phosphate. D-Glyceraldehyde 3-phosphate <=> Glycerone phosphate (R01015, EC 5.3.1.1). Catalysed by triosephosphate isomerase (TIM): CFRA_05485.
Step 2: D-Glyceraldehyde 3-phosphate <=> 3-Phospho-D-glyceroyl phosphate. D-Glyceraldehyde 3-phosphate + Orthophosphate + NAD+ <=> 3-Phospho-D-glyceroyl phosphate + NADH + H+ (R01061, EC 1.2.1.12). Catalysed by glyceraldehyde 3-phosphate dehydrogenase (phosphorylating): CFRA_05475.
Step 3: 3-Phospho-D-glyceroyl phosphate <=> 3-Phospho-D-glycerate. ATP + 3-Phospho-D-glycerate <=> ADP + 3-Phospho-D-glyceroyl phosphate (R01512, EC 2.7.2.3). Catalysed by phosphoglycerate kinase: pgk (CFRA_05480).
Step 4: 3-Phospho-D-glycerate <=> 2-Phospho-D-glycerate. 2-Phospho-D-glycerate <=> 3-Phospho-D-glycerate (R01518, EC 5.4.2.11). Catalysed by 2,3-bisphosphoglycerate-dependent phosphoglycerate mutase: gpmA (CFRA_01505).
Step 5: 2-Phospho-D-glycerate <=> Phosphoenolpyruvate. 2-Phospho-D-glycerate <=> Phosphoenolpyruvate + H2O (R00658, EC 4.2.1.11). Catalysed by enolase 1/2/3: eno (CFRA_03940).
Step 6: Phosphoenolpyruvate => Pyruvate. ATP + Pyruvate <=> ADP + Phosphoenolpyruvate (R00200, EC 2.7.1.40). Catalysed by pyruvate kinase: CFRA_07680, CFRA_11130.

## Pentose phosphate pathway, non-oxidative phase, fructose-6P => ribose-5P (module M00007, complete in this genome)
Step 1: D-Fructose 6-phosphate + D-Glyceraldehyde 3-phosphate <=> D-Erythrose 4-phosphate + D-Xylulose 5-phosphate (R01067, EC 2.2.1.1). Catalysed by transketolase: CFRA_05520.
Step 2: D-Erythrose 4-phosphate + D-Fructose 6-phosphate <=> Sedoheptulose 7-phosphate + D-Glyceraldehyde 3-phosphate. Sedoheptulose 7-phosphate + D-Glyceraldehyde 3-phosphate <=> D-Erythrose 4-phosphate + D-Fructose 6-phosphate (R08575, EC 2.2.1.2). Catalysed by transaldolase: CFRA_05515.
Step 3: Sedoheptulose 7-phosphate + D-Glyceraldehyde 3-phosphate <=> D-Ribose 5-phosphate + D-Xylulose 5-phosphate (R01641, EC 2.2.1.1). Catalysed by transketolase: CFRA_05520.
Step 4: D-Xylulose 5-phosphate <=> D-Ribulose 5-phosphate. D-Ribulose 5-phosphate <=> D-Xylulose 5-phosphate (R01529, EC 5.1.3.1). Catalysed by ribulose-phosphate 3-epimerase: CFRA_05425.
Step 5: D-Ribulose 5-phosphate <=> D-Ribose 5-phosphate. D-Ribose 5-phosphate <=> D-Ribulose 5-phosphate (R01056, EC 5.3.1.6). Catalysed by ribose 5-phosphate isomerase B: CFRA_09240.

## Serine biosynthesis, glycerate-3P => serine (module M00020, complete in this genome)
Step 1: 3-Phospho-D-glycerate <=> 3-Phosphonooxypyruvate. 3-Phospho-D-glycerate + NAD+ <=> 3-Phosphonooxypyruvate + NADH + H+ (R01513, EC 1.1.1.95). Catalysed by D-3-phosphoglycerate dehydrogenase / 2-oxoglutarate reductase: CFRA_06595.
Step 2: 3-Phosphonooxypyruvate <=> O-Phospho-L-serine. O-Phospho-L-serine + 2-Oxoglutarate <=> 3-Phosphonooxypyruvate + L-Glutamate (R04173, EC 2.6.1.52). Catalysed by phosphoserine aminotransferase: CFRA_03395.
Step 3: O-Phospho-L-serine => L-Serine. O-Phospho-L-serine + H2O <=> L-Serine + Orthophosphate (R00582, EC 3.1.3.3). Catalysed by phosphoserine phosphatase: CFRA_09675.

## Citrate cycle, first carbon oxidation, oxaloacetate => 2-oxoglutarate (module M00010, complete in this genome)
Step 1: Oxaloacetate + Acetyl-CoA => Citrate. Citrate + CoA <=> Acetyl-CoA + H2O + Oxaloacetate (R00351, EC 2.3.3.1, 2.3.3.5). Catalysed by citrate synthase: CFRA_03400; 2-methylcitrate synthase: CFRA_02785.
Step 2: Citrate => Isocitrate. Citrate <=> cis-Aconitate + H2O (R01325, EC 4.2.1.3). Catalysed by aconitate hydratase A / 2-methylisocitrate dehydratase: acnA (CFRA_05670). Then: Isocitrate <=> cis-Aconitate + H2O (R01900, EC 4.2.1.3). Catalysed by aconitate hydratase A / 2-methylisocitrate dehydratase: acnA. Alternatively: Citrate <=> Isocitrate (R01324, EC 4.2.1.3). Catalysed by aconitate hydratase A / 2-methylisocitrate dehydratase: acnA.
Step 3: Isocitrate => 2-Oxoglutarate. Isocitrate + NADP+ <=> Oxalosuccinate + NADPH + H+ (R01899, EC 1.1.1.42). Catalysed by isocitrate dehydrogenase: CFRA_02660. Then: Oxalosuccinate <=> 2-Oxoglutarate + CO2 (R00268, EC 1.1.1.42). Catalysed by isocitrate dehydrogenase: CFRA_02660. Alternatively: Isocitrate + NADP+ <=> 2-Oxoglutarate + CO2 + NADPH + H+ (R00267, EC 1.1.1.42). Catalysed by isocitrate dehydrogenase: CFRA_02660.

## Proline biosynthesis, glutamate => proline (module M00015, complete in this genome)
Step 1: L-Glutamate => L-Glutamyl 5-phosphate. ATP + L-Glutamate <=> ADP + L-Glutamyl 5-phosphate (R00239, EC 2.7.2.11). Catalysed by glutamate 5-kinase: CFRA_09025.
Step 2: L-Glutamyl 5-phosphate => L-Glutamate 5-semialdehyde. L-Glutamate 5-semialdehyde + Orthophosphate + NADP+ <=> L-Glutamyl 5-phosphate + NADPH + H+ (R03313, EC 1.2.1.41). Catalysed by glutamate-5-semialdehyde dehydrogenase: CFRA_09010.
Step 3: L-Glutamate 5-semialdehyde => (S)-1-Pyrroline-5-carboxylate. L-Glutamate 5-semialdehyde <=> (S)-1-Pyrroline-5-carboxylate + H2O (R03314). Non-enzymatic.
Step 4: (S)-1-Pyrroline-5-carboxylate => L-Proline. L-Proline + NADP+ <=> (S)-1-Pyrroline-5-carboxylate + NADPH + H+ (R01251, EC 1.5.1.2). Catalysed by pyrroline-5-carboxylate reductase: CFRA_01535.

## Arginine biosynthesis, ornithine => arginine (module M00844, complete in this genome)
Step 1: Carbamoyl phosphate + L-Ornithine => L-Citrulline. Carbamoyl phosphate + L-Ornithine <=> Orthophosphate + L-Citrulline (R01398, EC 2.1.3.3). Catalysed by ornithine carbamoyltransferase: CFRA_06250.
Step 2: L-Citrulline + L-Aspartate => N-(L-Arginino)succinate. ATP + L-Citrulline + L-Aspartate <=> AMP + Diphosphate + N-(L-Arginino)succinate (R01954, EC 6.3.4.5). Catalysed by argininosuccinate synthase: CFRA_06240.
Step 3: N-(L-Arginino)succinate => L-Arginine + Fumarate. N-(L-Arginino)succinate <=> Fumarate + L-Arginine (R01086, EC 4.3.2.1). Catalysed by argininosuccinate lyase: CFRA_06235.

## Cysteine biosynthesis, serine => cysteine (module M00021, complete in this genome)
Step 1: L-Serine => O-Acetyl-L-serine. L-Serine + Acetyl-CoA <=> O-Acetyl-L-serine + CoA (R00586, EC 2.3.1.30). Catalysed by serine O-acetyltransferase: CFRA_09840.
Step 2: O-Acetyl-L-serine + Hydrogen sulfide => L-Cysteine. O-Acetyl-L-serine + Hydrogen sulfide <=> L-Cysteine + Acetate (R00897, EC 2.5.1.47). Catalysed by cysteine synthase: CFRA_09835.

## Valine/isoleucine biosynthesis, pyruvate => valine / 2-oxobutanoate => isoleucine (module M00019, partly present)
Step 1: Pyruvate => (S)-2-Acetolactate. (S)-2-Acetolactate + CO2 <=> 2 Pyruvate (R00226, EC 2.2.1.6). Catalysed by acetolactate synthase I/III small subunit: CFRA_06620.
Step 2: (S)-2-Acetolactate <=> 3-Hydroxy-3-methyl-2-oxobutanoic acid (R05071, EC 1.1.1.86). Catalysed by ketol-acid reductoisomerase: CFRA_06615.
Step 3: 3-Hydroxy-3-methyl-2-oxobutanoic acid => (R)-2,3-Dihydroxy-3-methylbutanoate. (R)-2,3-Dihydroxy-3-methylbutanoate + NADP+ <=> 3-Hydroxy-3-methyl-2-oxobutanoic acid + NADPH + H+ (R04440, EC 1.1.1.86). Catalysed by ketol-acid reductoisomerase: CFRA_06615.
- Alternative to steps 2-3: (S)-2-Acetolactate => (R)-2,3-Dihydroxy-3-methylbutanoate. (R)-2,3-Dihydroxy-3-methylbutanoate + NADP+ <=> (S)-2-Acetolactate + NADPH + H+ (R04439, EC 1.1.1.86). Catalysed by ketol-acid reductoisomerase: CFRA_06615.
Step 4: (R)-2,3-Dihydroxy-3-methylbutanoate => 3-Methyl-2-oxobutanoic acid. (R)-2,3-Dihydroxy-3-methylbutanoate <=> 3-Methyl-2-oxobutanoic acid + H2O (R04441, EC 4.2.1.9). Catalysed by dihydroxy-acid dehydratase: CFRA_06640.
Step 5: 3-Methyl-2-oxobutanoic acid <=> L-Valine. L-Valine + 2-Oxoglutarate <=> 3-Methyl-2-oxobutanoic acid + L-Glutamate (R01214, EC 2.6.1.42). Catalysed by branched-chain amino acid aminotransferase: CFRA_08270.
Step 6: New starting compound: 2-Oxobutanoate => (S)-2-Aceto-2-hydroxybutanoate. Pyruvate + 2-Oxobutanoate <=> (S)-2-Aceto-2-hydroxybutanoate + CO2 (R08648, EC 2.2.1.6). Catalysed by acetolactate synthase I/III small subunit: CFRA_06620.
Step 7: (S)-2-Aceto-2-hydroxybutanoate <=> (R)-3-Hydroxy-3-methyl-2-oxopentanoate (R05069, EC 1.1.1.86). Catalysed by ketol-acid reductoisomerase: CFRA_06615.
Step 8: (R)-3-Hydroxy-3-methyl-2-oxopentanoate => (R)-2,3-Dihydroxy-3-methylpentanoate. (R)-2,3-Dihydroxy-3-methylpentanoate + NADP+ <=> (R)-3-Hydroxy-3-methyl-2-oxopentanoate + NADPH + H+ (R05068, EC 1.1.1.86). Catalysed by ketol-acid reductoisomerase: CFRA_06615.
Step 9: (R)-2,3-Dihydroxy-3-methylpentanoate => (S)-3-Methyl-2-oxopentanoic acid. (R)-2,3-Dihydroxy-3-methylpentanoate <=> (S)-3-Methyl-2-oxopentanoic acid + H2O (R05070, EC 4.2.1.9). Catalysed by dihydroxy-acid dehydratase: CFRA_06640.
Step 10: (S)-3-Methyl-2-oxopentanoic acid <=> L-Isoleucine. L-Isoleucine + 2-Oxoglutarate <=> (S)-3-Methyl-2-oxopentanoic acid + L-Glutamate (R02199, EC 2.6.1.42). Catalysed by branched-chain amino acid aminotransferase: CFRA_08270.

## Lysine biosynthesis, succinyl-DAP pathway, aspartate => lysine (module M00016, partly present)
Step 1: L-Aspartate => 4-Phospho-L-aspartate. Reaction R00480 (CFRA_01100), as in step 1 of module M00017.
Step 2: 4-Phospho-L-aspartate => L-Aspartate 4-semialdehyde. Reaction R02291 (CFRA_01105), as in step 2 of module M00017.
Step 3: L-Aspartate 4-semialdehyde => (2S,4S)-4-Hydroxy-2,3,4,5-tetrahydrodipicolinate. L-Aspartate 4-semialdehyde + Pyruvate <=> (2S,4S)-4-Hydroxy-2,3,4,5-tetrahydrodipicolinate + H2O (R10147, EC 4.3.3.7). Catalysed by 4-hydroxy-tetrahydrodipicolinate synthase: CFRA_00365, CFRA_07215.
Step 4: (2S,4S)-4-Hydroxy-2,3,4,5-tetrahydrodipicolinate => 2,3,4,5-Tetrahydrodipicolinate. 2,3,4,5-Tetrahydrodipicolinate + NAD+ + H2O <=> (2S,4S)-4-Hydroxy-2,3,4,5-tetrahydrodipicolinate + NADH + H+ (R04198, EC 1.17.1.8). Catalysed by 4-hydroxy-tetrahydrodipicolinate reductase: CFRA_07225. Alternatively: 2,3,4,5-Tetrahydrodipicolinate + NADP+ + H2O <=> (2S,4S)-4-Hydroxy-2,3,4,5-tetrahydrodipicolinate + NADPH + H+ (R04199, EC 1.17.1.8). Catalysed by 4-hydroxy-tetrahydrodipicolinate reductase: CFRA_07225.
Step 5: 2,3,4,5-Tetrahydrodipicolinate => N-Succinyl-2-L-amino-6-oxoheptanedioate. Succinyl-CoA + 2,3,4,5-Tetrahydrodipicolinate + H2O <=> CoA + N-Succinyl-2-L-amino-6-oxoheptanedioate (R04365, EC 2.3.1.117). Catalysed by 2,3,4,5-tetrahydropyridine-2,6-dicarboxylate N-succinyltransferase: CFRA_04390.
Step 6: N-Succinyl-2-L-amino-6-oxoheptanedioate => N-Succinyl-LL-2,6-diaminoheptanedioate. N-Succinyl-LL-2,6-diaminoheptanedioate + 2-Oxoglutarate <=> N-Succinyl-2-L-amino-6-oxoheptanedioate + L-Glutamate (R04475, EC 2.6.1.17). Catalysed by N-succinyldiaminopimelate aminotransferase: CFRA_03305.
Step 7: N-Succinyl-LL-2,6-diaminoheptanedioate => LL-2,6-Diaminoheptanedioate. N-Succinyl-LL-2,6-diaminoheptanedioate + H2O <=> Succinate + LL-2,6-Diaminoheptanedioate (R02734, EC 3.5.1.18). Catalysed by succinyl-diaminopimelate desuccinylase: CFRA_04410.
Step 8: LL-2,6-Diaminoheptanedioate => meso-2,6-Diaminoheptanedioate. Reaction R02735. No gene is listed for this step.
Step 9: meso-2,6-Diaminoheptanedioate => L-Lysine. meso-2,6-Diaminoheptanedioate <=> L-Lysine + CO2 (R00451, EC 4.1.1.20). Catalysed by diaminopimelate decarboxylase: CFRA_06990.

## Histidine biosynthesis, PRPP => histidine (module M00026, partly present)
Step 1: 5-Phospho-alpha-D-ribose 1-diphosphate => 1-(5-Phospho-D-ribosyl)-ATP. 1-(5-Phospho-D-ribosyl)-ATP + Diphosphate <=> ATP + 5-Phospho-alpha-D-ribose 1-diphosphate (R01071, EC 2.4.2.17). Catalysed by ATP phosphoribosyltransferase: CFRA_05780.
Step 2: 1-(5-Phospho-D-ribosyl)-ATP => Phosphoribosyl-AMP. 1-(5-Phospho-D-ribosyl)-ATP + H2O <=> Phosphoribosyl-AMP + Diphosphate (R04035, EC 3.6.1.31). Catalysed by phosphoribosyl-ATP pyrophosphohydrolase: hisE (CFRA_05775).
Step 3: Phosphoribosyl-AMP => 5-(5-Phospho-D-ribosylaminoformimino)-1-(5-phosphoribosyl)-imidazole-4-carboxamide. Phosphoribosyl-AMP + H2O <=> 5-(5-Phospho-D-ribosylaminoformimino)-1-(5-phosphoribosyl)-imidazole-4-carboxamide (R04037, EC 3.5.4.19). Catalysed by phosphoribosyl-AMP cyclohydrolase: CFRA_07700.
Step 4: 5-(5-Phospho-D-ribosylaminoformimino)-1-(5-phosphoribosyl)-imidazole-4-carboxamide => N-(5'-Phospho-D-1'-ribulosylformimino)-5-amino-1-(5''-phospho-D-ribosyl)-4-imidazolecarboxamide. Reaction R04640. No gene is listed for this step.
Step 5: N-(5'-Phospho-D-1'-ribulosylformimino)-5-amino-1-(5''-phospho-D-ribosyl)-4-imidazolecarboxamide => D-erythro-1-(Imidazol-4-yl)glycerol 3-phosphate. N-(5'-Phospho-D-1'-ribulosylformimino)-5-amino-1-(5''-phospho-D-ribosyl)-4-imidazolecarboxamide + L-Glutamine <=> D-erythro-1-(Imidazol-4-yl)glycerol 3-phosphate + 1-(5'-Phosphoribosyl)-5-amino-4-imidazolecarboxamide + L-Glutamate (R04558, EC 4.3.2.10). Catalysed by imidazole glycerol-phosphate synthase subunit HisF: CFRA_07705; imidazole glycerol-phosphate synthase subunit HisH: CFRA_07745.
Step 6: D-erythro-1-(Imidazol-4-yl)glycerol 3-phosphate => 3-(Imidazol-4-yl)-2-oxopropyl phosphate. D-erythro-1-(Imidazol-4-yl)glycerol 3-phosphate <=> 3-(Imidazol-4-yl)-2-oxopropyl phosphate + H2O (R03457, EC 4.2.1.19). Catalysed by imidazoleglycerol-phosphate dehydratase: CFRA_07765.
Step 7: 3-(Imidazol-4-yl)-2-oxopropyl phosphate => L-Histidinol phosphate. L-Histidinol phosphate + 2-Oxoglutarate <=> 3-(Imidazol-4-yl)-2-oxopropyl phosphate + L-Glutamate (R03243, EC 2.6.1.9). Catalysed by histidinol-phosphate aminotransferase: CFRA_00865.
Step 8: L-Histidinol phosphate => L-Histidinol. L-Histidinol phosphate + H2O <=> L-Histidinol + Orthophosphate (R03013, EC 3.1.3.15). Catalysed by histidinol-phosphatase: CFRA_03230.
Step 9: L-Histidinol => L-Histidinal. Reaction R03012. No gene is listed for this step.
Step 10: L-Histidinal => L-Histidine. Reaction R01163. No gene is listed for this step.

## Tryptophan biosynthesis, chorismate => tryptophan (module M00023, partly present)
Step 1: Chorismate => Anthranilate. Chorismate + Ammonia <=> Anthranilate + Pyruvate + H2O (R00985, EC 4.1.3.27). Catalysed by anthranilate synthase component I: CFRA_11430. Alternatively: Chorismate + L-Glutamine <=> Anthranilate + Pyruvate + L-Glutamate (R00986, EC 4.1.3.27). Catalysed by anthranilate synthase component I: CFRA_11430.
Step 2: Anthranilate => N-(5-Phospho-D-ribosyl)anthranilate. N-(5-Phospho-D-ribosyl)anthranilate + Diphosphate <=> Anthranilate + 5-Phospho-alpha-D-ribose 1-diphosphate (R01073, EC 2.4.2.18). Catalysed by anthranilate phosphoribosyltransferase: CFRA_11440.
Step 3: N-(5-Phospho-D-ribosyl)anthranilate <=> 1-(2-Carboxyphenylamino)-1-deoxy-D-ribulose 5-phosphate (R03509, EC 5.3.1.24). Catalysed by indole-3-glycerol phosphate synthase / phosphoribosylanthranilate isomerase: CFRA_11445.
Step 4: 1-(2-Carboxyphenylamino)-1-deoxy-D-ribulose 5-phosphate => Indoleglycerol phosphate. 1-(2-Carboxyphenylamino)-1-deoxy-D-ribulose 5-phosphate <=> Indoleglycerol phosphate + CO2 + H2O (R03508, EC 4.1.1.48). Catalysed by indole-3-glycerol phosphate synthase: CFRA_07690; indole-3-glycerol phosphate synthase / phosphoribosylanthranilate isomerase: CFRA_11445.
Step 5: Indoleglycerol phosphate => L-Tryptophan. L-Serine + Indoleglycerol phosphate <=> L-Tryptophan + D-Glyceraldehyde 3-phosphate + H2O (R02722, EC 4.2.1.20). Catalysed by tryptophan synthase alpha chain: CFRA_11455; tryptophan synthase beta chain: CFRA_11450.

## Ornithine biosynthesis, glutamate => ornithine (module M00028, partly present)
Step 1: L-Glutamate => N-Acetyl-L-glutamate. Acetyl-CoA + L-Glutamate <=> CoA + N-Acetyl-L-glutamate (R00259, EC 2.3.1.1). Catalysed by glutamate N-acetyltransferase / amino-acid N-acetyltransferase: CFRA_06265; N-acetylglutamate synthase: CFRA_10465.
Step 2: N-Acetyl-L-glutamate => N-Acetyl-L-glutamate 5-phosphate. ATP + N-Acetyl-L-glutamate <=> ADP + N-Acetyl-L-glutamate 5-phosphate (R02649, EC 2.7.2.8). Catalysed by acetylglutamate kinase: CFRA_06260.
Step 3: N-Acetyl-L-glutamate 5-phosphate => N-Acetyl-L-glutamate 5-semialdehyde. N-Acetyl-L-glutamate 5-semialdehyde + Orthophosphate + NADP+ <=> N-Acetyl-L-glutamate 5-phosphate + NADPH + H+ (R03443, EC 1.2.1.38). Catalysed by N-acetyl-gamma-glutamyl-phosphate reductase: CFRA_06270.
Step 4: N-Acetyl-L-glutamate 5-semialdehyde => N-Acetylornithine. Reaction R02283. No gene is listed for this step.
Step 5: N-Acetylornithine => L-Ornithine. N-Acetylornithine + L-Glutamate <=> L-Ornithine + N-Acetyl-L-glutamate (R02282, EC 2.3.1.35). Catalysed by glutamate N-acetyltransferase / amino-acid N-acetyltransferase: CFRA_06265.

## Tyrosine biosynthesis, chorismate => HPP => tyrosine (module M00025, partly present)
Step 1: Chorismate <=> Prephenate (R01715, EC 5.4.99.5). Catalysed by chorismate mutase: CFRA_03490.
Step 2: Prephenate => 3-(4-Hydroxyphenyl)pyruvate. Prephenate + NAD+ <=> 3-(4-Hydroxyphenyl)pyruvate + CO2 + NADH + H+ (R01728, EC 1.3.1.12). Catalysed by prephenate dehydrogenase: CFRA_00895.
Step 3: 3-(4-Hydroxyphenyl)pyruvate => L-Tyrosine. L-Tyrosine + 2-Oxoglutarate <=> 3-(4-Hydroxyphenyl)pyruvate + L-Glutamate (R00734, EC 2.6.1.9). Catalysed by histidinol-phosphate aminotransferase: CFRA_00865.

## Isoleucine biosynthesis, pyruvate => 2-oxobutanoate (module M00535, partly present)
Step 1: Pyruvate => (R)-2-Methylmalate. Reaction R07399. No gene is listed for this step.
Step 2: (R)-2-Methylmalate => 2-Methylmaleate. (R)-2-Methylmalate <=> 2-Methylmaleate + H2O (R03896, EC 4.2.1.35). Catalysed by 3-isopropylmalate/(R)-2-methylmalate dehydratase large subunit: CFRA_06505; 3-isopropylmalate/(R)-2-methylmalate dehydratase small subunit: CFRA_06500.
Step 3: 2-Methylmaleate => D-erythro-3-Methylmalate. 2-Methylmaleate + H2O <=> D-erythro-3-Methylmalate (R03898, EC 4.2.1.35). Catalysed by 3-isopropylmalate/(R)-2-methylmalate dehydratase large subunit: CFRA_06505; 3-isopropylmalate/(R)-2-methylmalate dehydratase small subunit: CFRA_06500.
Step 4: D-erythro-3-Methylmalate => 2-Oxobutanoate. 2-Oxobutanoate + CO2 + NADH + H+ <=> D-erythro-3-Methylmalate + NAD+ (R00994, EC 1.1.1.85). Catalysed by 3-isopropylmalate dehydrogenase: CFRA_06590.

## Formaldehyde assimilation, ribulose monophosphate pathway (module M00345, partly present)
Step 1: D-Ribulose 5-phosphate + Formaldehyde <=> D-arabino-Hex-3-ulose 6-phosphate. Reaction R05338. No gene is listed for this step.
Step 2: D-arabino-Hex-3-ulose 6-phosphate <=> D-Fructose 6-phosphate. Reaction R05339. No gene is listed for this step.
Step 3: D-Fructose 6-phosphate <=> D-Fructose 1,6-bisphosphate. ATP + D-Fructose 6-phosphate <=> ADP + D-Fructose 1,6-bisphosphate (R00756, EC 2.7.1.11). Catalysed by ATP-dependent phosphofructokinase / diphosphate-dependent phosphofructokinase: CFRA_06750.
Step 4: D-Fructose 1,6-bisphosphate <=> D-Glyceraldehyde 3-phosphate. D-Fructose 1,6-bisphosphate <=> Glycerone phosphate + D-Glyceraldehyde 3-phosphate (R01068, EC 4.1.2.13). Catalysed by fructose-bisphosphate aldolase, class II: CFRA_10575.

## Further reactions
- Phosphoenolpyruvate + D-Erythrose 4-phosphate => 2-Dehydro-3-deoxy-D-arabino-heptonate 7-phosphate. Phosphoenolpyruvate + D-Erythrose 4-phosphate + H2O <=> 2-Dehydro-3-deoxy-D-arabino-heptonate 7-phosphate + Orthophosphate (R01826, EC 2.5.1.54). Catalysed by 3-deoxy-7-phosphoheptulonate synthase: CFRA_04005, CFRA_08165.
- 2-Dehydro-3-deoxy-D-arabino-heptonate 7-phosphate => 3-Dehydroquinate. 2-Dehydro-3-deoxy-D-arabino-heptonate 7-phosphate <=> 3-Dehydroquinate + Orthophosphate (R03083, EC 4.2.3.4). Catalysed by 3-dehydroquinate synthase: CFRA_05305.
- 3-Dehydroquinate => 3-Dehydroshikimate. 3-Dehydroquinate <=> 3-Dehydroshikimate + H2O (R03084, EC 4.2.1.10). Catalysed by 3-dehydroquinate dehydratase II: CFRA_05310.
- Shikimate 3-phosphate => 5-O-(1-Carboxyvinyl)-3-phosphoshikimate. Phosphoenolpyruvate + Shikimate 3-phosphate <=> Orthophosphate + 5-O-(1-Carboxyvinyl)-3-phosphoshikimate (R03460, EC 2.5.1.19). Catalysed by 3-phosphoshikimate 1-carboxyvinyltransferase: CFRA_03055.
- L-Threonine => 2-Oxobutanoate. L-Threonine <=> 2-Oxobutanoate + Ammonia (R00996, EC 4.3.1.19). Catalysed by threonine dehydratase: CFRA_07920.
- L-Methionine => S-Adenosyl-L-methionine. Orthophosphate + Diphosphate + S-Adenosyl-L-methionine <=> ATP + L-Methionine + H2O (R00177, EC 2.5.1.6). Catalysed by S-adenosylmethionine synthetase: CFRA_05395.
- S-Adenosyl-L-homocysteine => S-Ribosyl-L-homocysteine. S-Adenosyl-L-homocysteine + H2O <=> S-Ribosyl-L-homocysteine + Adenine (R00194, EC 3.2.2.9). Catalysed by adenosylhomocysteine nucleosidase: CFRA_10720.
- O-Phospho-L-homoserine => L-Threonine. O-Phospho-L-homoserine + H2O <=> L-Threonine + Orthophosphate (R01466, EC 4.2.3.1). Catalysed by threonine synthase: CFRA_08375.
- Phenylpyruvate => L-Phenylalanine. L-Phenylalanine + 2-Oxoglutarate <=> Phenylpyruvate + L-Glutamate (R00694, EC 2.6.1.9). Catalysed by histidinol-phosphate aminotransferase: CFRA_00865.
- D-Ribose 5-phosphate => 5-Phospho-alpha-D-ribose 1-diphosphate. ATP + D-Ribose 5-phosphate <=> AMP + 5-Phospho-alpha-D-ribose 1-diphosphate (R01049, EC 2.7.6.1). Catalysed by ribose-phosphate pyrophosphokinase: CFRA_03870.
- Pyruvate => Oxaloacetate. ATP + Pyruvate + HCO3- <=> ADP + Orthophosphate + Oxaloacetate (R00344, EC 6.4.1.1). Catalysed by pyruvate carboxylase: CFRA_02790.
- 3-Methyl-2-oxobutanoic acid => alpha-Isopropylmalate. alpha-Isopropylmalate + CoA <=> Acetyl-CoA + 3-Methyl-2-oxobutanoic acid + H2O (R01213, EC 2.3.3.13). Catalysed by 2-isopropylmalate synthase: CFRA_01075.
- alpha-Isopropylmalate => (2R,3S)-3-Isopropylmalate. (2R,3S)-3-Isopropylmalate <=> alpha-Isopropylmalate (R10170, EC 4.2.1.33). Catalysed by 3-isopropylmalate/(R)-2-methylmalate dehydratase large subunit: CFRA_06505; 3-isopropylmalate/(R)-2-methylmalate dehydratase small subunit: CFRA_06500.
- (2R,3S)-3-Isopropylmalate => 4-Methyl-2-oxopentanoate. (2R,3S)-3-Isopropylmalate + NAD+ <=> 4-Methyl-2-oxopentanoate + CO2 + NADH + H+ (R10052, EC 1.1.1.85). Catalysed by 3-isopropylmalate dehydrogenase: CFRA_06590.
- L-Aspartate => L-Asparagine. ATP + L-Aspartate + L-Glutamine + H2O <=> AMP + Diphosphate + L-Asparagine + L-Glutamate (R00578, EC 6.3.5.4). Catalysed by asparagine synthase (glutamine-hydrolysing): CFRA_08250.
- L-Glutamate => L-Glutamine. ATP + L-Glutamate + Ammonia <=> ADP + Orthophosphate + L-Glutamine (R00253, EC 6.3.1.2). Catalysed by glutamine synthetase: CFRA_08325, CFRA_08345, CFRA_08440.
- Glycine <=> L-Serine. 5,10-Methylenetetrahydrofolate + Glycine + H2O <=> Tetrahydrofolate + L-Serine (R00945, EC 2.1.2.1). Catalysed by glycine hydroxymethyltransferase: CFRA_04025.
- L-Serine => Pyruvate. L-Serine <=> Pyruvate + Ammonia (R00220, EC 4.3.1.17, 4.3.1.19). Catalysed by L-serine dehydratase: CFRA_05180; threonine dehydratase: CFRA_07920.
- 2-Oxoglutarate <=> L-Glutamate. L-Alanine + 2-Oxoglutarate <=> Pyruvate + L-Glutamate (R00258, EC 2.6.1.2). Catalysed by alanine-synthesizing transaminase: CFRA_10795.
- (S)-1-Pyrroline-5-carboxylate => L-Proline. L-Proline + NAD+ <=> (S)-1-Pyrroline-5-carboxylate + NADH + H+ (R01248, EC 1.5.1.2). Catalysed by pyrroline-5-carboxylate reductase: CFRA_01535.
- O-Phospho-L-serine => L-Cysteine. O-Phospho-L-serine + Hydrogen sulfide <=> L-Cysteine + Orthophosphate (R07274, EC 2.5.1.47). Catalysed by cysteine synthase: CFRA_09835.
- L-Leucine <=> 4-Methyl-2-oxopentanoate. L-Leucine + 2-Oxoglutarate <=> 4-Methyl-2-oxopentanoate + L-Glutamate (R01090, EC 2.6.1.42). Catalysed by branched-chain amino acid aminotransferase: CFRA_08270.

## Modules complete in this genome
- Serine biosynthesis, glycerate-3P => serine (M00020)
- Cysteine biosynthesis, serine => cysteine (M00021)
- Citrate cycle, first carbon oxidation, oxaloacetate => 2-oxoglutarate (M00010)
- Glycolysis, core module involving three-carbon compounds (M00002)
- PRPP biosynthesis, ribose-5P => PRPP (M00005)
- Pentose phosphate pathway, non-oxidative phase, fructose-6P => ribose-5P (M00007)
- Proline biosynthesis, glutamate => proline (M00015)
- Methionine biosynthesis, aspartate => homoserine => methionine (M00017)
- Threonine biosynthesis, aspartate => homoserine => threonine (M00018)
- Leucine biosynthesis, 2-oxoisovalerate => 2-oxoisocaproate (M00432)
- Arginine biosynthesis, ornithine => arginine (M00844)
